A KEGG organism pathway
Organism: Dactylosporangium sp. AC04546 (Prokaryotes > Bacteria > Actinomycetota > Dactylosporangium)
Projected from a reference pathway through KEGG orthologs, so not all of it need apply to this organism.
Only part of this genome's gene assignments is listed here. (part 3 of 5)

## Further reactions
2-Oxoglutarate <=> L-Glutamate. L-Glutamate + NADP+ + H2O <=> 2-Oxoglutarate + Ammonia + NADPH + H+ (R00248, EC 1.4.1.13, 1.4.1.4). Catalysed by glutamate dehydrogenase (NADP+): gdhA (KZZ52_37300); glutamate synthase (NADPH) large chain: gltB (KZZ52_08915).
Mesaconate <=> 2-Methylfumaryl-CoA. Succinyl-CoA + Mesaconate <=> Succinate + 2-Methylfumaryl-CoA (R10904, EC 2.8.3.26). Catalysed by succinyl-CoA:mesaconate CoA transferase: KZZ52_44070.
S-Methyl-5-thio-D-ribose 1-phosphate <=> S-Methyl-5-thio-D-ribulose 1-phosphate (R04420, EC 5.3.1.23). Catalysed by methylthioribose-1-phosphate isomerase: mtnA (KZZ52_15695), mtnA (KZZ52_57915).
S-Methyl-5-thio-D-ribulose 1-phosphate <=> 2,3-Diketo-5-methylthiopentyl-1-phosphate. S-Methyl-5-thio-D-ribulose 1-phosphate <=> 2,3-Diketo-5-methylthiopentyl-1-phosphate + H2O (R07392, EC 4.2.1.109). Catalysed by methylthioribulose-1-phosphate dehydratase: mtnB (KZZ52_15700).
2,3-Diketo-5-methylthiopentyl-1-phosphate <=> 1,2-Dihydroxy-5-(methylthio)pent-1-en-3-one. 2,3-Diketo-5-methylthiopentyl-1-phosphate + H2O <=> 1,2-Dihydroxy-5-(methylthio)pent-1-en-3-one + Orthophosphate (R07395, EC 3.1.3.77). Catalysed by enolase-phosphatase E1: mtnC (KZZ52_15710).
Cobalt-sirohydrochlorin <=> Cobalt-factor III. Cobalt-sirohydrochlorin + S-Adenosyl-L-methionine <=> Cobalt-factor III + S-Adenosyl-L-homocysteine (R05808, EC 2.1.1.151). Catalysed by precorrin-2 C20-methyltransferase / precorrin-3B C17-methyltransferase: KZZ52_12365.
Cobalt-precorrin 4 <=> Cobalt-precorrin 5A. Cobalt-precorrin 4 + S-Adenosyl-L-methionine <=> Cobalt-precorrin 5A + S-Adenosyl-L-homocysteine (R05810, EC 2.1.1.271). Catalysed by precorrin-4/cobalt-precorrin-4 C11-methyltransferase: cobM (KZZ52_12280).
Cobalt-dihydro-precorrin 6 <=> Cobalt-precorrin 7. Cobalt-dihydro-precorrin 6 + S-Adenosyl-L-methionine <=> Cobalt-precorrin 7 + S-Adenosyl-L-homocysteine + CO2 (R07774, EC 2.1.1.196). Catalysed by precorrin-6B C5,15-methyltransferase / cobalt-precorrin-6B C5,C15-methyltransferase: cbiE (KZZ52_12275).
Cobalt-precorrin 7 <=> Cobalt-precorrin 8. Cobalt-precorrin 7 + S-Adenosyl-L-methionine <=> Cobalt-precorrin 8 + S-Adenosyl-L-homocysteine (R07775, EC 2.1.1.289). Catalysed by precorrin-6B C5,15-methyltransferase / cobalt-precorrin-6B C5,C15-methyltransferase: cbiE.
15-cis-Phytoene <=> all-trans-Phytofluene. 15-cis-Phytoene + Acceptor <=> all-trans-Phytofluene + Reduced acceptor (R09692, EC 1.3.99.28, 1.3.99.29, 1.3.99.31). Catalysed by phytoene desaturase: crtI (KZZ52_59260).
all-trans-Phytofluene <=> all-trans-zeta-Carotene. all-trans-Phytofluene + Acceptor <=> all-trans-zeta-Carotene + Reduced acceptor (R04787, EC 1.3.99.28, 1.3.99.29, 1.3.99.31). Catalysed by phytoene desaturase: crtI.
all-trans-zeta-Carotene <=> all-trans-Neurosporene. all-trans-zeta-Carotene + Reduced acceptor + Oxygen <=> all-trans-Neurosporene + 2 H2O + Acceptor (R04798, EC 1.3.99.26, 1.3.99.28, 1.3.99.31). Catalysed by phytoene desaturase: crtI.
all-trans-Neurosporene <=> Lycopene. all-trans-Neurosporene + Reduced acceptor + Oxygen <=> Lycopene + Acceptor + 2 H2O (R04800, EC 1.3.99.26, 1.3.99.31). Catalysed by phytoene desaturase: crtI.
Phosphoenolpyruvate <=> Pyruvate. ATP + Pyruvate <=> ADP + Phosphoenolpyruvate (R00200, EC 2.7.1.40). Catalysed by pyruvate kinase: pyk (KZZ52_08935).
5-Aminopentanoate <=> 5-Oxopentanoate. 5-Aminopentanoate + 2-Oxoglutarate <=> 5-Oxopentanoate + L-Glutamate (R02274, EC 2.6.1.48). Catalysed by 4-aminobutyrate aminotransferase / (S)-3-amino-2-methylpropionate transaminase / 5-aminovalerate transaminase: gabT (KZZ52_55200).
(S)-2-Hydroxyglutarate <=> 2-Oxoglutarate. (S)-2-Hydroxyglutarate + Quinone <=> 2-Oxoglutarate + Hydroquinone (R12217, EC 1.1.5.13). Catalysed by (S)-2-hydroxyglutarate dehydrogenase: lhgO (KZZ52_08360).
Glutaryl-CoA <=> Crotonoyl-CoA. Glutaryl-CoA + Electron-transferring flavoprotein <=> Crotonoyl-CoA + Reduced electron-transferring flavoprotein + CO2 (R02488, EC 1.3.8.6). Catalysed by glutaryl-CoA dehydrogenase: KZZ52_32120, KZZ52_57635.
(1R,6R)-6-Hydroxy-2-succinylcyclohexa-2,4-diene-1-carboxylate <=> 2-Succinylbenzoate. 2-Succinylbenzoate + H2O <=> (1R,6R)-6-Hydroxy-2-succinylcyclohexa-2,4-diene-1-carboxylate (R04031, EC 4.2.1.113). Catalysed by o-succinylbenzoate synthase: menC (KZZ52_47900).
Precorrin 2 <=> Precorrin 3A. S-Adenosyl-L-methionine + Precorrin 2 <=> S-Adenosyl-L-homocysteine + Precorrin 3A + H+ (R03948, EC 2.1.1.130). Catalysed by precorrin-2 C20-methyltransferase / precorrin-3B C17-methyltransferase: KZZ52_12365.
Precorrin 3B <=> Precorrin 4. S-Adenosyl-L-methionine + Precorrin 3B <=> S-Adenosyl-L-homocysteine + Precorrin 4 (R05180, EC 2.1.1.131). Catalysed by precorrin-2 C20-methyltransferase / precorrin-3B C17-methyltransferase: KZZ52_12365.
Precorrin 4 <=> Precorrin 5. S-Adenosyl-L-methionine + Precorrin 4 <=> S-Adenosyl-L-homocysteine + Precorrin 5 (R05181, EC 2.1.1.133). Catalysed by precorrin-4/cobalt-precorrin-4 C11-methyltransferase: cobM.
Precorrin 5 <=> Precorrin 6X. Precorrin 6X + Acetate + S-Adenosyl-L-homocysteine <=> Precorrin 5 + S-Adenosyl-L-methionine + H2O (R05219, EC 2.1.1.152). Catalysed by precorrin-6A synthase: cobF (KZZ52_52750).
Precorrin 6Y <=> Precorrin 8X. 2 S-Adenosyl-L-methionine + Precorrin 6Y <=> 2 S-Adenosyl-L-homocysteine + Precorrin 8X + CO2 (R05149, EC 2.1.1.132). Catalysed by precorrin-6B C5,15-methyltransferase / cobalt-precorrin-6B C5,C15-methyltransferase: cbiE.
Hydrogenobyrinate a,c diamide <=> Cob(II)yrinate a,c diamide. Hydrogenobyrinate a,c diamide + Cobalt ion + ATP + H2O <=> Cob(II)yrinate a,c diamide + Orthophosphate + ADP + H+ (R05227, EC 6.6.1.2). Catalysed by cobaltochelatase CobN: cobN (KZZ52_12380).
Glycolate + Oxygen <=> Glyoxylate + Hydrogen peroxide (R00475, EC 1.1.3.15). Catalysed by glycolate dehydrogenase FAD-linked subunit: KZZ52_16175; glycolate dehydrogenase FAD-binding subunit: KZZ52_58570; glycolate dehydrogenase iron-sulfur subunit: KZZ52_11150.
Guanosine <=> alpha-D-Ribose 1-phosphate. Guanosine + Orthophosphate <=> Guanine + alpha-D-Ribose 1-phosphate (R02147, EC 2.4.2.1). Catalysed by purine-nucleoside phosphorylase: deoD (KZZ52_57990).
GTP <=> 2,5-Diamino-6-(5-phospho-D-ribosylamino)pyrimidin-4(3H)-one. GTP + 4 H2O <=> Formate + 2,5-Diamino-6-(5-phospho-D-ribosylamino)pyrimidin-4(3H)-one + 2 Orthophosphate (R00425, EC 3.5.4.25). Catalysed by GTP cyclohydrolase II: ribA (KZZ52_40355); 3,4-dihydroxy 2-butanone 4-phosphate synthase / GTP cyclohydrolase II: KZZ52_48095.
2,5-Diamino-6-(5-phospho-D-ribosylamino)pyrimidin-4(3H)-one <=> 5-Amino-6-(5'-phosphoribosylamino)uracil. 2,5-Diamino-6-(5-phospho-D-ribosylamino)pyrimidin-4(3H)-one + H2O <=> 5-Amino-6-(5'-phosphoribosylamino)uracil + Ammonia (R03459, EC 3.5.4.26). Catalysed by diaminohydroxyphosphoribosylaminopyrimidine deaminase / 5-amino-6-(5-phosphoribosylamino)uracil reductase: ribD (KZZ52_48105).
5-Amino-6-(5'-phosphoribosylamino)uracil <=> 5-Amino-6-(5'-phospho-D-ribitylamino)uracil. 5-Amino-6-(5'-phospho-D-ribitylamino)uracil + NADP+ <=> 5-Amino-6-(5'-phosphoribosylamino)uracil + NADPH + H+ (R03458, EC 1.1.1.193). Catalysed by diaminohydroxyphosphoribosylaminopyrimidine deaminase / 5-amino-6-(5-phosphoribosylamino)uracil reductase: ribD.
D-Ribulose 5-phosphate <=> L-3,4-Dihydroxybutan-2-one 4-phosphate. D-Ribulose 5-phosphate <=> L-3,4-Dihydroxybutan-2-one 4-phosphate + Formate (R07281, EC 4.1.99.12). Catalysed by 3,4-dihydroxy 2-butanone 4-phosphate synthase / GTP cyclohydrolase II: KZZ52_48095.
5-Amino-6-(1-D-ribitylamino)uracil + L-3,4-Dihydroxybutan-2-one 4-phosphate <=> 6,7-Dimethyl-8-(D-ribityl)lumazine. 5-Amino-6-(1-D-ribitylamino)uracil + L-3,4-Dihydroxybutan-2-one 4-phosphate <=> 6,7-Dimethyl-8-(D-ribityl)lumazine + 2 H2O + Orthophosphate (R04457, EC 2.5.1.78). Catalysed by 6,7-dimethyl-8-ribityllumazine synthase: ribH (KZZ52_48090).
4-Hydroxybenzoate + all-trans-Polyprenyl diphosphate <=> 4-Hydroxy-3-polyprenylbenzoate. all-trans-Polyprenyl diphosphate + 4-Hydroxybenzoate <=> 4-Hydroxy-3-polyprenylbenzoate + Diphosphate (R05000, EC 2.5.1.39). Catalysed by 4-hydroxybenzoate polyprenyltransferase: mqnP (KZZ52_00765).
D-Xylulose <=> D-Xylulose 5-phosphate. ATP + D-Xylulose <=> ADP + D-Xylulose 5-phosphate (R01639, EC 2.7.1.17). Catalysed by xylulokinase: KZZ52_27310, KZZ52_31345.
L-Homoserine <=> O-Phospho-L-homoserine. ATP + L-Homoserine <=> ADP + O-Phospho-L-homoserine (R01771, EC 2.7.1.39). Catalysed by homoserine kinase: thrB (KZZ52_06480).
L-Homocysteine <=> L-Methionine. 5-Methyltetrahydrofolate + L-Homocysteine <=> Tetrahydrofolate + L-Methionine (R00946, EC 2.1.1.13). Catalysed by 5-methyltetrahydrofolate--homocysteine methyltransferase: metH (KZZ52_41260).
L-Homocysteine <=> L-Methionine. 5-Methyltetrahydropteroyltri-L-glutamate + L-Homocysteine <=> Tetrahydropteroyltri-L-glutamate + L-Methionine (R04405, EC 2.1.1.14). Catalysed by 5-methyltetrahydropteroyltriglutamate--homocysteine methyltransferase: metE (KZZ52_09780).
Cob(II)yrinate a,c diamide <=> Adenosyl cobyrinate a,c diamide. 2 ATP + 2 Cob(II)yrinate a,c diamide + [Reduced NADPH---hemoprotein reductase] <=> 2 Triphosphate + 2 Adenosyl cobyrinate a,c diamide + [Oxidized NADPH---hemoprotein reductase] (R12184, EC 2.5.1.17). Catalysed by cob(I)alamin adenosyltransferase: cobO (KZZ52_12265).
Adenosine-GDP-cobinamide + alpha-Ribazole <=> Cobamide coenzyme. Cobamide coenzyme + GMP <=> Adenosine-GDP-cobinamide + alpha-Ribazole (R05223, EC 2.7.8.26). Catalysed by adenosylcobinamide-GDP ribazoletransferase: cobS (KZZ52_51245).
trans-2,3-Dihydroxycinnamate <=> 2-Hydroxy-6-ketononatrienedioate. trans-2,3-Dihydroxycinnamate + Oxygen <=> 2-Hydroxy-6-ketononatrienedioate (R06788, EC 1.13.11.16). Catalysed by 2,3-dihydroxyphenylpropionate 1,2-dioxygenase: KZZ52_31260.
Phenylacetic acid <=> Phenylacetyl-CoA. ATP + Phenylacetic acid + CoA <=> AMP + Diphosphate + Phenylacetyl-CoA (R02539, EC 6.2.1.30). Catalysed by phenylacetate-CoA ligase: paaK (KZZ52_38435).
Phenylacetyl-CoA <=> 2-(1,2-Epoxy-1,2-dihydrophenyl)acetyl-CoA. Phenylacetyl-CoA + Oxygen + NADPH + H+ <=> 2-(1,2-Epoxy-1,2-dihydrophenyl)acetyl-CoA + H2O + NADP+ (R09838, EC 1.14.13.149). Catalysed by ring-1,2-phenylacetyl-CoA epoxidase subunit PaaA: paaA (KZZ52_00935); ring-1,2-phenylacetyl-CoA epoxidase subunit PaaB: paaB (KZZ52_00940); ring-1,2-phenylacetyl-CoA epoxidase subunit PaaC: paaC (KZZ52_00945); ring-1,2-phenylacetyl-CoA epoxidase subunit PaaD: paaD (KZZ52_00950); ring-1,2-phenylacetyl-CoA epoxidase subunit PaaE: paaE (KZZ52_00955).
3-Hydroxy-L-kynurenine <=> 3-Hydroxyanthranilate. 3-Hydroxy-L-kynurenine + H2O <=> 3-Hydroxyanthranilate + L-Alanine (R02668, EC 3.7.1.3). Catalysed by kynureninase: kynU (KZZ52_45215).
(Z)-But-2-ene-1,2,3-tricarboxylate <=> (2S,3R)-3-Hydroxybutane-1,2,3-tricarboxylate. (2S,3R)-3-Hydroxybutane-1,2,3-tricarboxylate <=> (Z)-But-2-ene-1,2,3-tricarboxylate + H2O (R04425, EC 4.2.1.99). Catalysed by aconitate hydratase A / 2-methylisocitrate dehydratase: acnA.
(2S,3R)-3-Hydroxybutane-1,2,3-tricarboxylate <=> Succinate. (2S,3R)-3-Hydroxybutane-1,2,3-tricarboxylate <=> Pyruvate + Succinate (R00409, EC 4.1.3.30). Catalysed by isocitrate/methylisocitrate lyase: aceA.
4-Methyl-2-oxopentanoate + Thiamin diphosphate <=> 3-Methyl-1-hydroxybutyl-ThPP + CO2 (R07601, EC 1.2.4.4). Catalysed by 2-oxoisovalerate dehydrogenase E1 component subunit alpha: pdhA (KZZ52_00565), pdhA (KZZ52_27420); 2-oxoisovalerate dehydrogenase E1 component: KZZ52_35990.
3-Methyl-1-hydroxybutyl-ThPP + Enzyme N6-(lipoyl)lysine <=> [Dihydrolipoyllysine-residue (2-methylpropanoyl)transferase] S-(3-methylbutanoyl)dihydrolipoyllysine + Thiamin diphosphate (R07602, EC 1.2.4.4). Catalysed by 2-oxoisovalerate dehydrogenase E1 component subunit alpha: pdhA; 2-oxoisovalerate dehydrogenase E1 component: KZZ52_35990.
3-Methylbutanoyl-CoA <=> 3-Methylcrotonyl-CoA. 3-Methylbutanoyl-CoA + FAD <=> 3-Methylcrotonyl-CoA + FADH2 (R04095, EC 1.3.8.7). Catalysed by acyl-CoA dehydrogenase: KZZ52_03120, KZZ52_16660.
(S)-3-Hydroxy-3-methylglutaryl-CoA <=> Acetoacetate. (S)-3-Hydroxy-3-methylglutaryl-CoA <=> Acetyl-CoA + Acetoacetate (R01360, EC 4.1.3.4). Catalysed by hydroxymethylglutaryl-CoA lyase: KZZ52_43995.
D-Fructose 6-phosphate <=> D-Mannose 6-phosphate. D-Mannose 6-phosphate <=> D-Fructose 6-phosphate (R00772, EC 5.3.1.8). Catalysed by mannose-6-phosphate isomerase: KZZ52_18115.
Oxaloacetate <=> L-Aspartate. L-Aspartate + 2-Oxoglutarate <=> Oxaloacetate + L-Glutamate (R00355, EC 2.6.1.1). Catalysed by aspartate aminotransferase: KZZ52_31830.
N-Acetyl-L-citrulline <=> L-Citrulline. N-Acetyl-L-citrulline + H2O <=> Acetate + L-Citrulline (R09107, EC 3.5.1.16). Catalysed by acetylornithine deacetylase: KZZ52_11735, KZZ52_38735.
Indoleglycerol phosphate <=> Indole. Indoleglycerol phosphate <=> Indole + D-Glyceraldehyde 3-phosphate (R02340, EC 4.2.1.20). Catalysed by tryptophan synthase alpha chain: trpA; tryptophan synthase beta chain: trpB.
Pantetheine 4'-phosphate <=> Dephospho-CoA. ATP + Pantetheine 4'-phosphate <=> Diphosphate + Dephospho-CoA (R03035, EC 2.7.7.3). Catalysed by pantetheine-phosphate adenylyltransferase: coaD (KZZ52_07435).
2-Dehydro-3-deoxy-D-arabino-heptonate 7-phosphate <=> 3-Dehydroquinate. 2-Dehydro-3-deoxy-D-arabino-heptonate 7-phosphate <=> 3-Dehydroquinate + Orthophosphate (R03083, EC 4.2.3.4). Catalysed by 3-dehydroquinate synthase: aroB (KZZ52_48240).
3-Dehydroquinate <=> 3-Dehydroshikimate. 3-Dehydroquinate <=> 3-Dehydroshikimate + H2O (R03084, EC 4.2.1.10). Catalysed by 3-dehydroquinate dehydratase I: aroD (KZZ52_08575).
Shikimate 3-phosphate <=> 5-O-(1-Carboxyvinyl)-3-phosphoshikimate. Phosphoenolpyruvate + Shikimate 3-phosphate <=> Orthophosphate + 5-O-(1-Carboxyvinyl)-3-phosphoshikimate (R03460, EC 2.5.1.19). Catalysed by 3-phosphoshikimate 1-carboxyvinyltransferase: aroA (KZZ52_05600), aroA (KZZ52_51390).
5-O-(1-Carboxyvinyl)-3-phosphoshikimate <=> Chorismate. 5-O-(1-Carboxyvinyl)-3-phosphoshikimate <=> Chorismate + Orthophosphate (R01714, EC 4.2.3.5). Catalysed by chorismate synthase: aroC (KZZ52_48250).
Acetyl phosphate <=> Acetyl-CoA. Acetyl-CoA + Orthophosphate <=> CoA + Acetyl phosphate (R00230, EC 2.3.1.8). Catalysed by phosphate acetyltransferase: pta (KZZ52_11905).
Acetate <=> Acetyl-CoA. ATP + Acetate + CoA <=> AMP + Diphosphate + Acetyl-CoA (R00235, EC 6.2.1.1). Catalysed by acetyl-CoA synthetase: acs (KZZ52_01170).
2-Aminomuconate semialdehyde <=> 2-Aminomuconate. 2-Aminomuconate semialdehyde + NAD+ + H2O <=> 2-Aminomuconate + H+ + NADH (R03889, EC 1.2.1.32). Catalysed by aminomuconate-semialdehyde/2-hydroxymuconate-6-semialdehyde dehydrogenase: KZZ52_45205.
5,10-Methylenetetrahydrofolate <=> 5-Methyltetrahydrofolate. 5-Methyltetrahydrofolate + NAD+ <=> 5,10-Methylenetetrahydrofolate + NADH + H+ (R07168, EC 1.5.1.54). Catalysed by methylenetetrahydrofolate reductase (NADH): metF (KZZ52_50785).
2-Oxo-3-hydroxy-4-phosphobutanoate <=> O-Phospho-4-hydroxy-L-threonine. O-Phospho-4-hydroxy-L-threonine + 2-Oxoglutarate <=> 2-Oxo-3-hydroxy-4-phosphobutanoate + L-Glutamate (R05085, EC 2.6.1.52). Catalysed by phosphoserine aminotransferase: serC (KZZ52_57675).
Pyridoxine phosphate <=> Pyridoxal phosphate. Pyridoxine phosphate + Oxygen <=> Hydrogen peroxide + Pyridoxal phosphate (R00278, EC 1.4.3.5). Catalysed by pyridoxamine 5'-phosphate oxidase: pdxH (KZZ52_57665).
Inosine <=> Hypoxanthine. Inosine + Orthophosphate <=> Hypoxanthine + alpha-D-Ribose 1-phosphate (R01863, EC 2.4.2.1). Catalysed by purine-nucleoside phosphorylase: deoD.
Hypoxanthine <=> Xanthine. Hypoxanthine + NAD+ + H2O <=> Xanthine + NADH + H+ (R01768, EC 1.17.1.4). Catalysed by xanthine dehydrogenase YagT iron-sulfur-binding subunit: KZZ52_39450.
Thiamin monophosphate <=> Thiamine. Thiamin monophosphate + H2O <=> Thiamine + Orthophosphate (R02135, EC 3.1.3.100). Catalysed by ribosome biogenesis GTPase / thiamine phosphate phosphatase: rsgA (KZZ52_05595), rsgA (KZZ52_09360).
2-trans,6-trans-Farnesal <=> Farnesoic acid. 2-trans,6-trans-Farnesal + NAD+ + H2O <=> Farnesoic acid + NADH + H+ (R08146, EC 1.2.1.3). Catalysed by aldehyde dehydrogenase (NAD+): KZZ52_04845, KZZ52_48890.
5,6-Dihydrouracil <=> 3-Ureidopropionate. 5,6-Dihydrouracil + H2O <=> 3-Ureidopropionate (R02269, EC 3.5.2.2). Catalysed by dihydropyrimidinase: hydA (KZZ52_11925).
(R)-5,6-Dihydrothymine <=> (R)-3-Ureidoisobutyrate. (R)-5,6-Dihydrothymine + H2O <=> (R)-3-Ureidoisobutyrate (R03055, EC 3.5.2.2). Catalysed by dihydropyrimidinase: hydA.
Orotate + 5-Phospho-alpha-D-ribose 1-diphosphate <=> Orotidine 5'-phosphate. Orotidine 5'-phosphate + Diphosphate <=> Orotate + 5-Phospho-alpha-D-ribose 1-diphosphate (R01870, EC 2.4.2.10). Catalysed by orotate phosphoribosyltransferase: pyrE (KZZ52_59750).
Orotidine 5'-phosphate <=> UMP. Orotidine 5'-phosphate <=> UMP + CO2 (R00965, EC 4.1.1.23). Catalysed by orotidine-5'-phosphate decarboxylase: pyrF (KZZ52_48180).
Benzylsuccinate <=> Benzylsuccinyl-CoA. Benzylsuccinate + Succinyl-CoA <=> Benzylsuccinyl-CoA + Succinate (R05588, EC 2.8.3.15). Catalysed by benzylsuccinate CoA-transferase BbsF subunit: KZZ52_32775.
(2S)-2-Phospholactate <=> (2S)-Lactyl-2-diphospho-5'-guanosine. (2S)-2-Phospholactate + GTP <=> (2S)-Lactyl-2-diphospho-5'-guanosine + Diphosphate (R09397, EC 2.7.7.68). Catalysed by 2-phospho-L-lactate/phosphoenolpyruvate guanylyltransferase: cofC (KZZ52_07365).
(2S)-Lactyl-2-diphospho-5'-guanosine + 7,8-Didemethyl-8-hydroxy-5-deazariboflavin <=> Coenzyme F420-0. 7,8-Didemethyl-8-hydroxy-5-deazariboflavin + (2S)-Lactyl-2-diphospho-5'-guanosine <=> Coenzyme F420-0 + GMP (R09398, EC 2.7.8.28). Catalysed by LPPG:FO 2-phospho-L-lactate transferase: cofD (KZZ52_32810), cofD (KZZ52_55305).
7,8-Diaminononanoate <=> Dethiobiotin. ATP + 7,8-Diaminononanoate + CO2 <=> ADP + Orthophosphate + Dethiobiotin (R03182, EC 6.3.3.3). Catalysed by dethiobiotin synthetase: bioD (KZZ52_50255).
Dethiobiotin <=> Biotin. Dethiobiotin + Sulfur donor + 2 S-Adenosyl-L-methionine + 2 e- + 2 H+ <=> Biotin + 2 L-Methionine + 2 5'-Deoxyadenosine (R01078, EC 2.8.1.6). Catalysed by biotin synthase: bioB (KZZ52_50265).
(Gal)1 (GlcNAc)2 (S)1 <=> (Gal)1 (GlcNAc)1 (S)1. G13074 + H2O <=> G01391 + N-Acetyl-D-glucosamine (R07809, EC 3.2.1.52). Catalysed by hexosaminidase: KZZ52_14405.
(Gal)1 (GlcNAc)2 (S)2 <=> (Gal)1 (GlcNAc)1 (S)1. G13073 + H2O <=> G01391 + N-Acetyl-D-glucosamine 6-sulfate (R07810, EC 3.2.1.52). Catalysed by hexosaminidase: KZZ52_14405.
L-Cystathionine <=> L-Cysteine. L-Cystathionine + H2O <=> L-Cysteine + Ammonia + 2-Oxobutanoate (R01001, EC 4.4.1.1). Catalysed by cystathionine gamma-lyase: KZZ52_44575.
3-[(1-Carboxyvinyl)oxy]benzoate <=> 6-Amino-6-deoxyfutalosine. S-Adenosyl-L-methionine + 3-[(1-Carboxyvinyl)oxy]benzoate + H2O <=> 6-Amino-6-deoxyfutalosine + L-Methionine + HCO3- (R10667, EC 2.5.1.120). Catalysed by aminodeoxyfutalosine synthase: mqnE (KZZ52_00810).
Dehypoxanthine futalosine <=> Cyclic dehypoxanthine futalosine. Dehypoxanthine futalosine + S-Adenosyl-L-methionine <=> Cyclic dehypoxanthine futalosine + 5'-Deoxyadenosine + L-Methionine (R08588, EC 1.21.98.1). Catalysed by cyclic dehypoxanthinyl futalosine synthase: mqnC (KZZ52_00975).
D-Glucuronate <=> D-Fructuronate (R01482, EC 5.3.1.12). Catalysed by glucuronate isomerase: uxaC (KZZ52_19750), uxaC (KZZ52_46490).
L-Tyrosine <=> 3-(4-Hydroxyphenyl)pyruvate. L-Tyrosine + 2-Oxoglutarate <=> 3-(4-Hydroxyphenyl)pyruvate + L-Glutamate (R00734, EC 2.6.1.1). Catalysed by aspartate aminotransferase: KZZ52_31830.
4-Fumarylacetoacetate <=> Acetoacetate + Fumarate. Acetoacetate + Fumarate <=> 4-Fumarylacetoacetate + H2O (R01364, EC 3.7.1.2). Catalysed by fumarylacetoacetase: fahA (KZZ52_01450).
3-Oxopropanoate <=> Acetyl-CoA. 3-Oxopropanoate + CoA + NAD+ <=> Acetyl-CoA + CO2 + NADH + H+ (R00705, EC 1.2.1.18, 1.2.1.27). Catalysed by malonate-semialdehyde dehydrogenase (acetylating) / methylmalonate-semialdehyde dehydrogenase: KZZ52_11930.
3-Oxopropanoate <=> Acetyl-CoA. 3-Oxopropanoate + CoA + NADP+ <=> Acetyl-CoA + CO2 + NADPH + H+ (R00706, EC 1.2.1.18). Catalysed by malonate-semialdehyde dehydrogenase (acetylating) / methylmalonate-semialdehyde dehydrogenase: KZZ52_11930.
O-Phospho-L-homoserine <=> L-Threonine. O-Phospho-L-homoserine + H2O <=> L-Threonine + Orthophosphate (R01466, EC 4.2.3.1). Catalysed by threonine synthase: thrC (KZZ52_02865).
D-Galacturonate <=> D-Tagaturonate (R01983, EC 5.3.1.12). Catalysed by glucuronate isomerase: uxaC.
dTDP-4-oxo-6-deoxy-D-glucose <=> dTDP-3,4-dioxo-2,6-dideoxy-D-glucose. dTDP-4-oxo-6-deoxy-D-glucose <=> dTDP-3,4-dioxo-2,6-dideoxy-D-glucose + H2O (R05518, EC 4.2.1.159). Catalysed by dTDP-4-dehydro-6-deoxy-alpha-D-glucopyranose 2,3-dehydratase: KZZ52_34295.
dTDP-4-oxo-2,6-dideoxy-D-glucose <=> dTDP-4-oxo-2,3,6-trideoxy-D-glucose. dTDP-4-oxo-2,6-dideoxy-D-glucose + Reduced ferredoxin + H+ <=> dTDP-4-oxo-2,3,6-trideoxy-D-glucose + H2O + Oxidized ferredoxin (R08930, EC 4.2.1.164). Catalysed by dTDP-4-dehydro-2,6-dideoxy-D-glucose 3-dehydratase: rfbH (KZZ52_34345).
GTP <=> (8S)-3',8-Cyclo-7,8-dihydroguanosine 5'-triphosphate. GTP + S-Adenosyl-L-methionine + Reduced acceptor <=> (8S)-3',8-Cyclo-7,8-dihydroguanosine 5'-triphosphate + 5'-Deoxyadenosine + L-Methionine + Acceptor (R09394, EC 4.1.99.22). Catalysed by GTP 3',8-cyclase: moaA (KZZ52_59830).
(8S)-3',8-Cyclo-7,8-dihydroguanosine 5'-triphosphate <=> Precursor Z. (8S)-3',8-Cyclo-7,8-dihydroguanosine 5'-triphosphate + H2O <=> Precursor Z + Diphosphate (R11372, EC 4.6.1.17). Catalysed by cyclic pyranopterin monophosphate synthase: moaC (KZZ52_59905).
Sarcosine <=> Glycine. Sarcosine + H2O + Oxygen <=> Glycine + Formaldehyde + Hydrogen peroxide (R00610, EC 1.5.3.1). Catalysed by sarcosine oxidase: solA (KZZ52_04460), KZZ52_14505, solA (KZZ52_28330).
3-Aminopropanal <=> beta-Alanine. 3-Aminopropanal + NAD+ + H2O <=> beta-Alanine + NADH + H+ (R00904, EC 1.2.1.3). Catalysed by aldehyde dehydrogenase (NAD+): KZZ52_04845, KZZ52_48890.
8-Amino-7-(carboxyamino)nonanoate <=> Dethiobiotin. 8-Amino-7-(carboxyamino)nonanoate + ATP <=> Dethiobiotin + ADP + Orthophosphate (R12934, EC 6.3.3.3). Catalysed by dethiobiotin synthetase: bioD.
Xanthosine 5'-phosphate <=> GMP. ATP + Xanthosine 5'-phosphate + Ammonia <=> AMP + Diphosphate + GMP (R01230, EC 6.3.5.2). Catalysed by GMP synthase (glutamine-hydrolysing): guaA (KZZ52_56030).
Xanthosine 5'-phosphate <=> GMP. ATP + Xanthosine 5'-phosphate + L-Glutamine + H2O <=> AMP + Diphosphate + GMP + L-Glutamate (R01231, EC 6.3.5.2). Catalysed by GMP synthase (glutamine-hydrolysing): guaA.
UMP <=> UDP. ATP + UMP <=> ADP + UDP (R00158, EC 2.7.4.22). Catalysed by uridylate kinase: pyrH (KZZ52_07695).
L-Arginine <=> Agmatine. L-Arginine <=> Agmatine + CO2 (R00566, EC 4.1.1.19). Catalysed by arginine decarboxylase: KZZ52_31795.
N4-Acetylaminobutanal <=> 4-Acetamidobutanoate. N4-Acetylaminobutanal + NAD+ + H2O <=> 4-Acetamidobutanoate + NADH + H+ (R05050, EC 1.2.1.3). Catalysed by aldehyde dehydrogenase (NAD+): KZZ52_04845, KZZ52_48890.
L-Glutamate <=> L-Glutamyl 5-phosphate. ATP + L-Glutamate <=> ADP + L-Glutamyl 5-phosphate (R00239, EC 2.7.2.11). Catalysed by glutamate 5-kinase: proB (KZZ52_56660).
Sulfate <=> Adenylyl sulfate. ATP + Sulfate <=> Diphosphate + Adenylyl sulfate (R00529, EC 2.7.7.4). Catalysed by sulfate adenylyltransferase subunit 1: cysN (KZZ52_04685); sulfate adenylyltransferase subunit 2: cysD (KZZ52_04680); sulfate adenylyltransferase: cysC (KZZ52_55810).
(R)-2-Methylmalate <=> 2-Methylmaleate. (R)-2-Methylmalate <=> 2-Methylmaleate + H2O (R03896, EC 4.2.1.35). Catalysed by 3-isopropylmalate/(R)-2-methylmalate dehydratase large subunit: leuC; 3-isopropylmalate/(R)-2-methylmalate dehydratase small subunit: leuD.
2-Methylmaleate <=> D-erythro-3-Methylmalate. 2-Methylmaleate + H2O <=> D-erythro-3-Methylmalate (R03898, EC 4.2.1.35). Catalysed by 3-isopropylmalate/(R)-2-methylmalate dehydratase large subunit: leuC; 3-isopropylmalate/(R)-2-methylmalate dehydratase small subunit: leuD.
2,5-Dioxopentanoate <=> 2-Oxoglutarate. 2,5-Dioxopentanoate + NADP+ + H2O <=> 2-Oxoglutarate + NADPH + H+ (R00264, EC 1.2.1.3). Catalysed by aldehyde dehydrogenase (NAD+): KZZ52_04845, KZZ52_48890.
4-Amino-5-hydroxymethyl-2-methylpyrimidine <=> 4-Amino-2-methyl-5-(phosphooxymethyl)pyrimidine. ATP + 4-Amino-5-hydroxymethyl-2-methylpyrimidine <=> ADP + 4-Amino-2-methyl-5-(phosphooxymethyl)pyrimidine (R03471, EC 2.7.1.49). Catalysed by hydroxymethylpyrimidine/phosphomethylpyrimidine kinase: thiD.
dTDP-4-oxo-6-deoxy-D-glucose <=> dTDP-4-amino-4,6-dideoxy-D-galactose. dTDP-4-amino-4,6-dideoxy-D-galactose + 2-Oxoglutarate <=> dTDP-4-oxo-6-deoxy-D-glucose + L-Glutamate (R04438, EC 2.6.1.59). Catalysed by dTDP-4-amino-4,6-dideoxygalactose transaminase: rffA (KZZ52_58490).
3-Phosphonooxypyruvate <=> O-Phospho-L-serine. O-Phospho-L-serine + 2-Oxoglutarate <=> 3-Phosphonooxypyruvate + L-Glutamate (R04173, EC 2.6.1.52). Catalysed by phosphoserine aminotransferase: serC.
Prephenate <=> Phenylpyruvate. Prephenate <=> Phenylpyruvate + H2O + CO2 (R01373, EC 4.2.1.51). Catalysed by prephenate dehydratase: pheA (KZZ52_27440), pheA (KZZ52_59425).
Phenylpyruvate <=> L-Phenylalanine. L-Phenylalanine + 2-Oxoglutarate <=> Phenylpyruvate + L-Glutamate (R00694, EC 2.6.1.1). Catalysed by aspartate aminotransferase: KZZ52_31830.
4-Aminobutanoate <=> Succinate semialdehyde. 4-Aminobutanoate + 2-Oxoglutarate <=> Succinate semialdehyde + L-Glutamate (R01648, EC 2.6.1.19). Catalysed by 4-aminobutyrate aminotransferase / (S)-3-amino-2-methylpropionate transaminase / 5-aminovalerate transaminase: gabT.
Isocitrate <=> Citrate. Citrate <=> Isocitrate (R01324, EC 4.2.1.3). Catalysed by aconitate hydratase A / 2-methylisocitrate dehydratase: acnA.
Pectin <=> Pectate. Pectin + n H2O <=> n Methanol + Pectate (R02362, EC 3.1.1.11). Catalysed by pectinesterase: KZZ52_25225, KZZ52_25230.
4,5-Dihydroxyphthalate <=> 3,4-Dihydroxybenzoate. 4,5-Dihydroxyphthalate <=> 3,4-Dihydroxybenzoate + CO2 (R01635, EC 4.1.1.55). Catalysed by 4,5-dihydroxyphthalate decarboxylase: KZZ52_43785.
L-Arogenate <=> L-Phenylalanine. L-Arogenate <=> L-Phenylalanine + H2O + CO2 (R00691, EC 4.2.1.51). Catalysed by prephenate dehydratase: pheA.
L-Glutamate 5-semialdehyde <=> L-Glutamate. L-Glutamate 5-semialdehyde + NADP+ + H2O <=> L-Glutamate + NADPH + H+ (R13148, EC 1.2.1.88). Catalysed by 1-pyrroline-5-carboxylate dehydrogenase: pruA (KZZ52_42935), pruA (KZZ52_55000).
2-Amino-4,5-dihydroxy-6-oxo-7-(phosphooxy)heptanoate <=> 3-Amino-4-hydroxybenzoate. 2-Amino-4,5-dihydroxy-6-oxo-7-(phosphooxy)heptanoate <=> 3-Amino-4-hydroxybenzoate + Orthophosphate + 2 H2O (R10469, EC 4.1.99.20). Catalysed by 3-amino-4-hydroxybenzoic acid synthase: KZZ52_19495.
O-Acetyl-L-serine + Hydrogen sulfide <=> L-Cysteine. O-Acetyl-L-serine + Hydrogen sulfide <=> L-Cysteine + Acetate (R00897, EC 2.5.1.47). Catalysed by cysteine synthase: KZZ52_22420.
Nitrite <=> Ammonia. Ammonia + 3 NAD+ + 2 H2O <=> Nitrite + 3 NADH + 3 H+ (R00787, EC 1.7.1.15, 1.7.1.4). Catalysed by nitrite reductase (NADH) large subunit: nirB (KZZ52_56240); nitrite reductase (NADH) small subunit: nirD (KZZ52_56245); nitrite reductase [NAD(P)H] large subunit: nirB (KZZ52_22120).
Nitrite <=> Ammonia. Ammonia + 3 NADP+ + 2 H2O <=> Nitrite + 3 NADPH + 3 H+ (R00789, EC 1.7.1.4). Catalysed by nitrite reductase [NAD(P)H] large subunit: nirB.
UDP-N-acetyl-alpha-D-glucosamine <=> UDP-N-acetyl-D-mannosamine (R00420, EC 5.1.3.14). Catalysed by UDP-N-acetylglucosamine 2-epimerase (non-hydrolysing): wecB (KZZ52_10735).
Hexadecanoic acid <=> Palmitoyl-CoA. ATP + Hexadecanoic acid + CoA <=> AMP + Palmitoyl-CoA + Diphosphate (R01280, EC 6.2.1.3). Catalysed by long-chain-fatty-acid---CoA ligase: KZZ52_05900, KZZ52_14840, KZZ52_48865.

The pathway described above: Metabolic pathways - Dactylosporangium sp. AC04546
KEGG pathway dact01100
